One subsystem of KBase model GCF_000764535.1, a genome-scale metabolic model of Sphingomonas taxi: 9 reactions and 7 genes.
The model file names no subsystems; reactions are grouped by the subsystem or pathway that their identifiers have in BiGG, VMH, KEGG or MetaCyc, so a group may be only a fragment of its pathway.

1. D-ribulose 5-phosphate formate-lyase (L-3,4-dihydroxybutan-2-one 4-phosphate-forming), EC 4.1.99.12
   D-Ribulose5-phosphate → Formate + H+ + 3-4-dihydroxy-2-butanone4-phosphate  (cytosol)
   Genes: MC45_RS13610 and MC45_RS14495 and MC45_RS16635

2. 5-amino-6-(D-ribitylamino)uracil butanedionetransferase, EC 2.5.1.78
   4--1-D-Ribitylamino-5-aminouracil + 3-4-dihydroxy-2-butanone4-phosphate ⇌ 2 H2O + Phosphate + H+ + 6-7-Dimethyl-8--1-D-ribityllumazine  (cytosol)
   Genes: MC45_RS13615

3. 6,7-Dimethyl-8-(1-D-ribityl)lumazine:6,7-dimethyl-8-(1-D-ribityl)lumazine 2,3-butanediyltransferase, EC 2.5.1.9
   H+ + 2 6-7-Dimethyl-8--1-D-ribityllumazine → Riboflavin + 4--1-D-Ribitylamino-5-aminouracil  (cytosol)
   Genes: MC45_RS13605

4. ATP:riboflavin 5'-phosphotransferase, EC 2.7.1.26
   ATP + Riboflavin ⇌ ADP + FMN + H+  (cytosol)
   Genes: MC45_RS08455

5. ATP:FMN adenylyltransferase, EC 2.7.7.2
   ATP + FMN → PPi + FAD  (cytosol)
   Genes: MC45_RS08455

6. GTP 7,8-8,9-dihydrolase (diphosphate-forming), EC 3.5.4.25
   3 H2O + GTP → PPi + Formate + 3 H+ + 2,5-Diamino-6-(5'-phosphoribosylamino)-4-pyrimidineone  (cytosol)
   Genes: MC45_RS13610 and MC45_RS14495 and MC45_RS16635

7. 2,5-Diamino-6-hydroxy-4-(5-phosphoribosylamino)-pyrimidine 2-aminohydrolase, EC 3.5.4.26
   H2O + H+ + 2,5-Diamino-6-(5'-phosphoribosylamino)-4-pyrimidineone → NH3 + 5-Amino-6--5-phosphoribosylaminouracil  (cytosol)
   Genes: MC45_RS13600

8. 5-amino-6-(5-phosphoribitylamino)uracil:NADP+ 1'-oxidoreductase, EC 1.1.1.193
   NADP + 5-Amino-6--5-phosphoribitylaminouracil ⇌ NADPH + H+ + 5-Amino-6--5-phosphoribosylaminouracil  (cytosol)
   Genes: MC45_RS13600

9. pyrimidine phosphatase, EC 3.1.3.-, 3.1.3.104
   H2O + 5-Amino-6--5-phosphoribitylaminouracil → Phosphate + 4--1-D-Ribitylamino-5-aminouracil  (cytosol)

Genes: MC45_RS13610, MC45_RS14495, MC45_RS16635, MC45_RS08455, MC45_RS13615, MC45_RS13605, MC45_RS13600

Subsystem: Riboflavin metabolism